De Novo Triacylglycerol Biosynthesis TG(a-25:0/18:0/i-14:0) (SMP0110790, PW111833)

Organism: Bos taurus
Category: Metabolic

Summary
A triglyceride (TG, triacylglycerol, TAG, or triacylglyceride) is an ester derived from glycerol and three fatty acids. Triglycerides are the main constituents of body fat in humans and other animals, as well as vegetable fat. They are also present in the blood to enable the bidirectional transference of adipose fat and blood glucose from the liver, and are a major component of human skin oils (Wikipedia). De novo biosynthesis of triglycerides is also known as the phosphatidic acid pathway, and it is mainly associated with the liver and adipose tissue. All membrane-localized enzymes are coloured dark green in the image. First, dihydroxyacetone phosphate (or glycerone phosphate) from glycolysis is used by the cytosolic enzyme glycerol-3-phosphate dehydrogenase [NAD(+)] to synthesize sn-glycerol 3-phosphate. Second, the mitochondrial outer membrane enzyme glycerol-3-phosphate acyltransferase esterifies an acyl-group to the sn-1 position of sn-glycerol 3-phosphate to form 1-acyl-sn-glycerol 3-phosphate (lysophosphatidic acid or LPA). The next three steps are localized to the endoplasmic reticulum membrane. The enzyme 1-acyl-sn-glycerol-3-phosphate acyltransferase converts LPA into phosphatidic acid (1,2-diacyl-sn-glycerol 3-phosphate) by esterifying an acyl-group to the sn-2 position of the glycerol backbone. Next, magnesium-dependent phosphatidate phosphatase catalyzes the conversion of phosphatidic acid into diacylglycerol. Last, the enzyme diacylglycerol O-acyltransferase synthesizes triacylglycerol from diacylglycerol and a fatty acyl-CoA.

Proteins
Glycerol-3-phosphate dehydrogenase [NAD(+)], cytoplasmic (GPD1, Q5EA88); Dihydroxyacetone phosphate acyltransferase (GNPAT, A4IF87); Lipin 1 (LPIN1, E1BPE8); Diacylglycerol O-acyltransferase 1 (DGAT1, Q8MK44); 1-acyl-sn-glycerol-3-phosphate acyltransferase alpha (AGPAT1, Q95JH2)

Metabolites
Anteisopentacosanoyl-CoA; Coenzyme A; DG(a-25:0/18:0/0:0); Dihydroxyacetone phosphate; Glycerol 3-phosphate; Hydrogen Ion; Isotetradecanoyl-CoA; LPA(a-25:0/0:0); NAD; NADH; PA(a-25:0/18:0); Phosphate; Stearoyl-CoA; TG(a-25:0/18:0/i-14:0); Water

Reactions
1. NADH + Dihydroxyacetone phosphate + Hydrogen Ion => NAD + Glycerol 3-phosphate; enzyme: Glycerol-3-phosphate dehydrogenase [NAD(+)], cytoplasmic (GPD1)
2. Anteisopentacosanoyl-CoA + Glycerol 3-phosphate => Coenzyme A + LPA(a-25:0/0:0); enzyme: Dihydroxyacetone phosphate acyltransferase (GNPAT)
3. Transport: LPA(a-25:0/0:0) [Mitochondrial Outer Membrane] => LPA(a-25:0/0:0) [Endoplasmic Reticulum Membrane]
4. LPA(a-25:0/0:0) + Stearoyl-CoA => Coenzyme A + PA(a-25:0/18:0); enzyme: 1-acyl-sn-glycerol-3-phosphate acyltransferase alpha (AGPAT1)
5. Water + PA(a-25:0/18:0) => DG(a-25:0/18:0/0:0) + Phosphate; enzyme: Lipin 1 (LPIN1)
6. DG(a-25:0/18:0/0:0) + Isotetradecanoyl-CoA => Coenzyme A + TG(a-25:0/18:0/i-14:0); enzyme: Diacylglycerol O-acyltransferase 1 (DGAT1)

Linked pathways
Glycolysis via Dihydroxyacetone phosphate